One subsystem of Pseudomonas_A_stutzeri_MAG_01_testmultiplegenomes (TheMEMOLab/SalmonMicrobialGenomeAtlas_SMGA), a genome-scale metabolic model of an organism or community that the file does not name: 10 reactions and 13 genes.

1. Acetyl Coenzyme A C-Acetyltransferase, EC 2.3.1.9
   2 Acetyl-CoA <=> Acetoacetyl-CoA + CoA  (cytosol)
   Genes: (Pseudomonas_A_stutzeri_MAG_01__testmultiplegenomes.RAST.CDS.240 or Pseudomonas_A_stutzeri_MAG_01__testmultiplegenomes.RAST.CDS.4029 or Pseudomonas_A_stutzeri_MAG_01__testmultiplegenomes.RAST.CDS.2181 or Pseudomonas_A_stutzeri_MAG_01__testmultiplegenomes.RAST.CDS.3895) or (Pseudomonas_A_stutzeri_MAG_01__testmultiplegenomes.RAST.CDS.3895 or Pseudomonas_A_stutzeri_MAG_01__testmultiplegenomes.RAST.CDS.2181 or Pseudomonas_A_stutzeri_MAG_01__testmultiplegenomes.RAST.CDS.2978)

2. anthranilate synthase, EC 4.1.3.27
   chorismate + L-glutamine => anthranilate + L-glutamate + H+ + Pyruvate  (cytosol)
   Genes: Pseudomonas_A_stutzeri_MAG_01__testmultiplegenomes.RAST.CDS.604 and Pseudomonas_A_stutzeri_MAG_01__testmultiplegenomes.RAST.CDS.4244

3. anthranilate phosphoribosyltransferase, EC 2.4.2.18
   anthranilate + 5-Phospho-alpha-D-ribose 1-diphosphate => Diphosphate + N-(5-Phospho-D-ribosyl)anthranilate  (cytosol)
   Genes: Pseudomonas_A_stutzeri_MAG_01__testmultiplegenomes.RAST.CDS.605

4. phosphoribosylanthranilate isomerase, EC 5.3.1.24
   N-(5-Phospho-D-ribosyl)anthranilate <=> 1-(2-Carboxyphenylamino)-1-deoxy-D-ribulose 5-phosphate  (cytosol)
   Genes: Pseudomonas_A_stutzeri_MAG_01__testmultiplegenomes.RAST.CDS.1156

5. indole-3-glycerol-phosphate synthase, EC 4.1.1.48
   1-(2-Carboxyphenylamino)-1-deoxy-D-ribulose 5-phosphate + H+ => C-(3-Indolyl)-glycerol 3-phosphate + CO2 + H2O  (cytosol)
   Genes: Pseudomonas_A_stutzeri_MAG_01__testmultiplegenomes.RAST.CDS.606

6. tryptophan synthase (indoleglycerol phosphate), EC 4.2.1.20
   C-(3-Indolyl)-glycerol 3-phosphate + L-serine => Glyceraldehyde 3-phosphate + H2O + L-tryptophan  (cytosol)
   Genes: Pseudomonas_A_stutzeri_MAG_01__testmultiplegenomes.RAST.CDS.4320 and Pseudomonas_A_stutzeri_MAG_01__testmultiplegenomes.RAST.CDS.4321

7. (1S,2R)-1-C-(indol-3-yl)glycerol 3-phosphate
   C-(3-Indolyl)-glycerol 3-phosphate <=> Glyceraldehyde 3-phosphate + Indole  (cytosol)
   Genes: Pseudomonas_A_stutzeri_MAG_01__testmultiplegenomes.RAST.CDS.4320 and Pseudomonas_A_stutzeri_MAG_01__testmultiplegenomes.RAST.CDS.4321

8. tryptophan synthase (indole), EC 4.2.1.122, 4.2.1.20
   Indole + L-serine => H2O + L-tryptophan  (cytosol)
   Genes: Pseudomonas_A_stutzeri_MAG_01__testmultiplegenomes.RAST.CDS.4320 and Pseudomonas_A_stutzeri_MAG_01__testmultiplegenomes.RAST.CDS.4321

9. anthranilate synthase 2, EC 4.1.3.27
   chorismate + Ammonium => anthranilate + H2O + H+ + Pyruvate  (cytosol)
   Genes: Pseudomonas_A_stutzeri_MAG_01__testmultiplegenomes.RAST.CDS.4244 and Pseudomonas_A_stutzeri_MAG_01__testmultiplegenomes.RAST.CDS.604

10. indolepyruvate ferredoxin oxidoreductase
   CoA + Oxidized ferredoxin + H+ + Indolepyruvate <=> CO2 + Reduced ferredoxin + S-2-(indol-3-yl)acetyl-CoA  (cytosol)
   Genes: Pseudomonas_A_stutzeri_MAG_01__testmultiplegenomes.RAST.CDS.262

Subsystem: Tryptophan metabolism